TRANSPORT, GOLGI APPARATUS in an organism or community that the file does not name
Subsystem of iCHOv1 (SBRG/bigg_models_data), a genome-scale metabolic model of an organism or community that the file does not name. It holds 78 reactions and 12 genes.

1. ceramide transport protein
   D-glucosyl-N-acylsphingosine [cytosol] <=> D-glucosyl-N-acylsphingosine [Golgi apparatus]
   Genes: 100689038

2. cholesterol efflux (ATP depedent), golgi
   H2O [cytosol] + ATP(4-) [cytosol] + cholesterol [Golgi apparatus] => H+ [cytosol] + ADP(3-) [cytosol] + phosphate [cytosol] + cholesterol [cytosol]
   Genes: 100761226

3. H2O transport, Golgi apparatus
   H2O [cytosol] <=> H2O [Golgi apparatus]

4. potassium transport via proton antiport
   H+ [Golgi apparatus] + potassium [cytosol] <=> H+ [cytosol] + potassium [Golgi apparatus]
   Genes: (100769981) or (100759611)

5. sodium proton antiporter (H:NA is 1:1)
   H+ [Golgi apparatus] + Sodium (1+) [cytosol] <=> H+ [cytosol] + Sodium (1+) [Golgi apparatus]
   Genes: (100769981) or (100759611)

6. ceramide transport protein
   N-acylsphingosine [cytosol] <=> N-acylsphingosine [Golgi apparatus]
   Genes: 100689038

7. CMP-Sia Golgi transport via CMP antiport
   CMP [Golgi apparatus] + CMP-N-acetyl-beta-neuraminate(2-) [cytosol] <=> CMP-N-acetyl-beta-neuraminate(2-) [Golgi apparatus] + CMP [cytosol]
   Genes: 100689322

8. glucose transport, Golgi apparatus
   D-glucose [cytosol] <=> D-glucose [Golgi apparatus]
   Genes: 100753506

9. 3'-Phosphoadenylyl sufate Golgi transport
   3'-Phosphoadenosine 5'-phosphosulfate; (2R,3S,4R,5R)-5-(6-amino-9H-purin-9-yl)-4-hydroxy-2-({[(sulfonatooxy)phosphinato]oxy}methyl)oxolan-3-yl phosphate [cytosol] <=> 3'-Phosphoadenosine 5'-phosphosulfate; (2R,3S,4R,5R)-5-(6-amino-9H-purin-9-yl)-4-hydroxy-2-({[(sulfonatooxy)phosphinato]oxy}methyl)oxolan-3-yl phosphate [Golgi apparatus]
   Genes: 100758269

10. acgagbside hs intracellular transport
   alpha GalNAc globoside [cytosol] <=> alpha GalNAc globoside [Golgi apparatus]

11. blood group intracellular transport
   Type IIIA glycolipid [Golgi apparatus] <=> Type IIIA glycolipid [cytosol]

12. blood group intracellular transport
   Type IIIAb [Golgi apparatus] <=> Type IIIAb [cytosol]

13. acgbgbside hs intracellular transport
   beta GalNAc globoside [cytosol] <=> beta GalNAc globoside [Golgi apparatus]

14. acn13acngalgbside hs intracellular transport
   sialyl (1,3) sialyl (2,6) galactosylgloboside [cytosol] <=> sialyl (1,3) sialyl (2,6) galactosylgloboside [Golgi apparatus]

15. acn23acngalgbside intracellular transport
   sialyl (2,3) sialyl (2,6) galactosylgloboside [cytosol] <=> sialyl (2,3) sialyl (2,6) galactosylgloboside [Golgi apparatus]

16. blood group intracellular transport
   3',8'-LD1 [Golgi apparatus] <=> 3',8'-LD1 [cytosol]

17. acnacngalgbside hs intracellular transport
   disialyl galactosylgloboside [cytosol] <=> disialyl galactosylgloboside [Golgi apparatus]

18. blood group intracellular transport
   VI3NeuAc-nLc6Cer [Golgi apparatus] <=> VI3NeuAc-nLc6Cer [cytosol]

19. acetate transport, Golgi apparatus
   acetate [cytosol] <=> acetate [Golgi apparatus]

20. choline phosphate intracellular transport
   choline phosphate(1-) [cytosol] <=> choline phosphate(1-) [Golgi apparatus]

21. choline intracellular transport
   Choline [Golgi apparatus] <=> Choline [cytosol]

22. CO2 Golgi transport
   CO2 [cytosol] <=> CO2 [Golgi apparatus]

23. CoA transport in Golgi via diffusion
   CoA [cytosol] <=> CoA [Golgi apparatus]

24. digalsgalside hs intracellular transport
   Digalactosylceramidesulfate [cytosol] <=> Digalactosylceramidesulfate [Golgi apparatus]

25. digalside hs intracellular transport
   Digalactosylceramide [cytosol] <=> Digalactosylceramide [Golgi apparatus]

26. F1alpha transport (from golgi to lysosome)
   F1alpha [Golgi apparatus] <=> F1alpha [lysosome]

27. blood group intracellular transport
   III3Fuc-nLc6Cer [Golgi apparatus] <=> III3Fuc-nLc6Cer [cytosol]

28. blood group intracellular transport
   Lea glycolipid [Golgi apparatus] <=> Lea glycolipid [cytosol]

29. blood group intracellular transport
   (Gal)2 (GalNAc)1 (Glc)1 (GlcNAc)1 (LFuc)2 (Cer)1 [Golgi apparatus] <=> (Gal)2 (GalNAc)1 (Glc)1 (GlcNAc)1 (LFuc)2 (Cer)1 [cytosol]

30. blood group intracellular transport
   IV3-a-NeuAc,III3-a-Fuc-nLc4Cer [Golgi apparatus] <=> IV3-a-NeuAc,III3-a-Fuc-nLc4Cer [cytosol]

31. blood group intracellular transport
   IV3-a-Neu5Ac,III4-a-Fuc-Lc4Cer [Golgi apparatus] <=> IV3-a-Neu5Ac,III4-a-Fuc-Lc4Cer [cytosol]

32. blood group intracellular transport
   Ley glycolipid [Golgi apparatus] <=> Ley glycolipid [cytosol]

33. blood group intracellular transport
   V3Fuc,III3Fuc-nLc6Cer [Golgi apparatus] <=> V3Fuc,III3Fuc-nLc6Cer [cytosol]

34. blood group intracellular transport
   (Gal)4 (Glc)1 (GlcNAc)3 (LFuc)3 (Cer)1 [Golgi apparatus] <=> (Gal)4 (Glc)1 (GlcNAc)3 (LFuc)3 (Cer)1 [cytosol]

35. blood group intracellular transport
   (Gal)3 (Glc)1 (GlcNAc)2 (LFuc)3 (Cer)1 [Golgi apparatus] <=> (Gal)3 (Glc)1 (GlcNAc)2 (LFuc)3 (Cer)1 [cytosol]

36. blood group intracellular transport
   Leb glycolipid [Golgi apparatus] <=> Leb glycolipid [cytosol]

37. blood group intracellular transport
   Lacto-N-fucopentaosyl III ceramide [Golgi apparatus] <=> Lacto-N-fucopentaosyl III ceramide [cytosol]

38. blood group intracellular transport
   (Gal)3 (Glc)1 (GlcNAc)1 (LFuc)2 (Cer)1 [Golgi apparatus] <=> (Gal)3 (Glc)1 (GlcNAc)1 (LFuc)2 (Cer)1 [cytosol]

39. fucgalgbside hs intracellular transport
   fucosyl galactosylgloboside [cytosol] <=> fucosyl galactosylgloboside [Golgi apparatus]

40. galacglcgalgbside hs intracellular transport
   Gal-GlcNAc-Gal globoside [cytosol] <=> Gal-GlcNAc-Gal globoside [Golgi apparatus]

41. blood group intracellular transport
   (Gal)3 (Glc)1 (GlcNAc)1 (LFuc)1 (Cer)1 [Golgi apparatus] <=> (Gal)3 (Glc)1 (GlcNAc)1 (LFuc)1 (Cer)1 [cytosol]

42. blood group intracellular transport
   (Gal)4 (Glc)1 (GlcNAc)2 (LFuc)1 (Cer)1 [Golgi apparatus] <=> (Gal)4 (Glc)1 (GlcNAc)2 (LFuc)1 (Cer)1 [cytosol]

43. blood group intracellular transport
   (Gal)6 (Glc)1 (GlcNAc)3 (LFuc)2 (Cer)1 [Golgi apparatus] <=> (Gal)6 (Glc)1 (GlcNAc)3 (LFuc)2 (Cer)1 [cytosol]

44. galgalgalthcrm hs intracellular transport
   Gal-Gal-Gal-Gal-Gal-Glc-Cer [cytosol] <=> Gal-Gal-Gal-Gal-Gal-Glc-Cer [Golgi apparatus]

45. galgluside hs intracellular transport
   galactosyl glucosyl ceramide [cytosol] <=> galactosyl glucosyl ceramide [Golgi apparatus]

46. galactocerebroside intracellular transport
   D-galactosyl-N-acylsphingosine [cytosol] <=> D-galactosyl-N-acylsphingosine [Golgi apparatus]

47. gd1b2 hs intracellular transport
   GD1beta [cytosol] <=> GD1beta [Golgi apparatus]

48. gd1c hs intracellular transport
   GD1c [cytosol] <=> GD1c [Golgi apparatus]

49. GDP intracellular transport
   GDP [cytosol] <=> GDP [Golgi apparatus]

50. gp1calpha hs intracellular transport
   GP1c alpha [cytosol] <=> GP1c alpha [Golgi apparatus]

51. gp1c hs intracellular transport
   GP1c [cytosol] <=> GP1c [Golgi apparatus]

52. gq1balpha hs intracellular transport
   GQ1balpha [cytosol] <=> GQ1balpha [Golgi apparatus]

53. gq1b hs intracellular transport
   GQ1b [cytosol] <=> GQ1b [Golgi apparatus]

54. gt1a hs intracellular transport
   GT1a [cytosol] <=> GT1a [Golgi apparatus]

55. proton diffusion (Golgi)
   H+ [Golgi apparatus] <=> H+ [cytosol]

56. mannose efflux from Golgi apparatus
   D-Mannose [Golgi apparatus] => D-Mannose [cytosol]

57. oagd3 hs intracellular transport
   9-O-Acetylated GD3 [cytosol] <=> 9-O-Acetylated GD3 [Golgi apparatus]

58. oagt3 hs intracellular transport
   9-O-Acetylated GT3 [cytosol] <=> 9-O-Acetylated GT3 [Golgi apparatus]

59. phosphatidate scramblase
   phosphatidate(2-) [cytosol] <=> phosphatidate(2-) [Golgi apparatus]

60. adenosine 3',5'-bisphosphate Golgi transport
   adenosine 3',5'-bismonophosphate(4-) [Golgi apparatus] => adenosine 3',5'-bismonophosphate(4-) [cytosol]

61. phosphatidylcholine scramblase
   Phosphatidylcholine [cytosol] <=> Phosphatidylcholine [Golgi apparatus]

62. phosphatidylethanolamine scramblase
   phosphatidylethanolamine [cytosol] <=> phosphatidylethanolamine [Golgi apparatus]

63. phosphate transport, Golgi apparatus
   phosphate [Golgi apparatus] => phosphate [cytosol]

64. phosphatidylserine scramblase
   phosphatidylserine [cytosol] <=> phosphatidylserine [Golgi apparatus]

65. Ser/Thr transport (from golgi to lysosome)
   protein-linked serine or threonine residue (O-glycosylation site) [Golgi apparatus] <=> protein-linked serine or threonine residue (O-glycosylation site) [lysosome]

66. sgalside hs intracellular transport
   sulfatide galactocerebroside [cytosol] <=> sulfatide galactocerebroside [Golgi apparatus]

67. sphingomyelin intracellular transport
   sphingomyelin betaine [cytosol] <=> sphingomyelin betaine [Golgi apparatus]

68. UDPgalactose transport (Golgi)
   UDP-D-galactose(2-) [cytosol] => UDP-D-galactose(2-) [Golgi apparatus]

69. UDP-Gal Golgi transport via CMP antiport
   UDP-D-galactose(2-) [cytosol] + UMP(2-) [Golgi apparatus] <=> UDP-D-galactose(2-) [Golgi apparatus] + UMP(2-) [cytosol]
   Genes: 100689031

70. UDP-Glc Golgi transport via CMP antiport
   UDPglucose [cytosol] + UMP(2-) [Golgi apparatus] <=> UMP(2-) [cytosol] + UDPglucose [Golgi apparatus]
   Genes: 100759470

71. UDP-Xyl Golgi transport via CMP antiport
   UMP(2-) [Golgi apparatus] + UDP-alpha-D-xylose(2-) [cytosol] <=> UMP(2-) [cytosol] + UDP-alpha-D-xylose(2-) [Golgi apparatus]
   Genes: 100689030

72. UDP-GlcNAc Golgi transport via CMP antiport
   UDP-N-acetyl-alpha-D-glucosamine(2-) [cytosol] + UMP(2-) [Golgi apparatus] <=> UDP-N-acetyl-alpha-D-glucosamine(2-) [Golgi apparatus] + UMP(2-) [cytosol]
   Genes: (100759470) or (100689394) or (100689030)

73. UDP-GalNAc Golgi transport via CMP antiport
   UMP(2-) [Golgi apparatus] + UDP-N-acetyl-D-galactosamine(2-) [cytosol] <=> UDP-N-acetyl-D-galactosamine(2-) [Golgi apparatus] + UMP(2-) [cytosol]
   Genes: 100689031

74. UDPGlcA Golgi transport via UMP antiport
   UDP-alpha-D-glucuronate(3-) [Golgi apparatus] + UMP(2-) [cytosol] <=> UMP(2-) [Golgi apparatus] + UDP-alpha-D-glucuronate(3-) [cytosol]

75. Xyl-L-Ser (protein) transport from endoplasmic reticulum to Golgi apparatus
   Xyl-L-Ser (protein) [endoplasmic reticulum] => Xyl-L-Ser (protein) [Golgi apparatus]

76. GDP-mannose golgi transport via gmp antiport
   GDP-alpha-D-mannose(2-) [cytosol] + GMP(3-) [Golgi apparatus] <=> GDP-alpha-D-mannose(2-) [Golgi apparatus] + GMP(3-) [cytosol]

77. GDPFuc Golgi transport via GMP antiport
   GMP(3-) [Golgi apparatus] + GDP-L-fucose(2-) [cytosol] <=> GDP-L-fucose(2-) [Golgi apparatus] + GMP(3-) [cytosol]
   Genes: 100689382

78. GMP transport (Golgi)
   GMP(3-) [cytosol] <=> GMP(3-) [Golgi apparatus]